AGORA2 Acinetobacter baumannii WC 692: Glycolysis/gluconeogenesis
Organism: Acinetobacter baumannii WC 692
25 reactions and 34 genes.

1. alcohol dehydrogenase (ethanol) (ALCD2x), EC 1.1.1.1, 1.1.1.71
   Ethanol + Nicotinamide adenine dinucleotide <-> Acetaldehyde + proton + Nicotinamide adenine dinucleotide - reduced  (cytosol)
   Genes: ACINWC692_RS16305 or ACINWC692_RS12360 or ACINWC692_RS22715 or ACINWC692_RS06370 or ACINWC692_RS10840
   Rhea 25293; KEGG R00754; MetaNetX MNXR95725

2. Aldehyde Dehydrogenase (Acetaldehyde, NAD) (ALDD2x), EC 1.2.1.3, 1.2.1.5
   Acetaldehyde + Water + Nicotinamide adenine dinucleotide -> Acetate + 2 proton + Nicotinamide adenine dinucleotide - reduced  (cytosol)
   Genes: ACINWC692_RS19565 or ACINWC692_RS14180 or ACINWC692_RS12375 or ACINWC692_RS11445 or ACINWC692_RS07210 or ACINWC692_RS09745
   Rhea 25297; KEGG R00710; MetaNetX MNXR95749

3. Acetyl Coenzyme A Synthetase (ACS), EC 6.2.1.1
   Acetate + ATP + Coenzyme A -> Acetyl-CoA + AMP + Diphosphate  (cytosol)
   Genes: ACINWC692_RS05745
   Rhea 23179; KEGG R00235; MetaNetX MNXR95413

4. pyruvate dehydrogenase (dihydrolipoamide) reversible (PDHbr), EC 2.3.1.12
   S-Acetyldihydrolipoamide + Coenzyme A <-> Acetyl-CoA + dihydrolipoamide  (cytosol)
   Genes: ACINWC692_RS05840 or ACINWC692_RS20770
   MetaNetX MNXR55828

5. pyruvate dehydrogenase (dihydrolipoamide dehydrogenase) (PDHc), EC 1.8.1.4
   dihydrolipoamide + Nicotinamide adenine dinucleotide -> proton + lipoamide + Nicotinamide adenine dinucleotide - reduced  (cytosol)
   Genes: ACINWC692_RS17580 or ACINWC692_RS10760 or ACINWC692_RS20765
   MetaNetX MNXR55548

6. Thiamin diphosphate carboxylase (THMPPC)
   Acetaldehyde + Thiamine diphosphate <-> Hydroxy ethyl Thiamin diphosphate  (cytosol)
   Genes: ACINWC692_RS14170
   MetaNetX MNXR73687

7. aldehyde dehydrogenase D glyceraldehyde NAD (ALDD8x)
   D-Glyceraldehyde + Water + Nicotinamide adenine dinucleotide -> D-glycerate + 2 proton + Nicotinamide adenine dinucleotide - reduced  (cytosol)
   Genes: ACINWC692_RS07210 or ACINWC692_RS09745 or ACINWC692_RS19565 or ACINWC692_RS11445 or ACINWC692_RS12375 or ACINWC692_RS14180

8. Enolase (ENO), EC 4.2.1.11
   D-Glycerate 2-phosphate <-> Water + Phosphoenolpyruvate  (cytosol)
   Genes: 903913.3.2461_3.peg
   Rhea 10167; KEGG R00658; MetaNetX MNXR97932

9. Pyruvate Kinase (PYK), EC 2.7.1.40
   ADP + proton + Phosphoenolpyruvate -> ATP + Pyruvate  (cytosol)
   Rhea 18160; KEGG R00200; MetaNetX MNXR103371

10. L-Lactate Dehydrogenase (LDH_L), EC 1.1.1.27
   L-lactate + Nicotinamide adenine dinucleotide <-> proton + Nicotinamide adenine dinucleotide - reduced + Pyruvate  (cytosol)
   Genes: ACINWC692_RS08295
   Rhea 23447; KEGG R00703; MetaNetX MNXR101040

11. phosphoenolpyruvate synthase (PPS), EC 2.7.9.2
   ATP + Water + Pyruvate -> AMP + 2 proton + Phosphoenolpyruvate + hydrogenphosphate  (cytosol)
   Genes: ACINWC692_RS12695
   MetaNetX MNXR4414

12. fructose-1-phosphate kinase (FRUK), EC 2.7.1.56
   ATP + D-Fructose 1-phosphate -> ADP + D-Fructose 1,6-bisphosphate + proton  (cytosol)
   Genes: ACINWC692_RS16715 and unknown gene
   MetaNetX MNXR2301

13. Fructose-Bisphosphate Aldolase (FBA), EC 4.1.2.13
   D-Fructose 1,6-bisphosphate <-> Dihydroxyacetone phosphate + Glyceraldehyde 3-phosphate  (cytosol)
   Genes: 903913.3.3372_5.peg
   Rhea 14732; KEGG R01068; MetaNetX MNXR99459

14. Triose-Phosphate Isomerase (TPI), EC 5.3.1.1
   Dihydroxyacetone phosphate <-> Glyceraldehyde 3-phosphate  (cytosol)
   Genes: 903913.3.570_45.peg
   KEGG R01015; MetaNetX MNXR104918

15. Glyceraldehyde-3-Phosphate Dehydrogenase (GAPD), EC 1.2.1.12, 1.2.1.59
   Glyceraldehyde 3-phosphate + Nicotinamide adenine dinucleotide + hydrogenphosphate <-> 3-Phospho-D-glyceroyl phosphate + proton + Nicotinamide adenine dinucleotide - reduced  (cytosol)
   Genes: 903913.3.3114_11.peg or 903913.3.417_13.peg
   Rhea 10303; KEGG R01061; MetaNetX MNXR100040

16. D-Glyceraldehyde-3-phosphate:NADP+ oxidoreductase(phosphorylating) (GAPD_NADP), EC 1.2.1.13, 1.2.1.59
   Glyceraldehyde 3-phosphate + Nicotinamide adenine dinucleotide phosphate + hydrogenphosphate <-> 3-Phospho-D-glyceroyl phosphate + proton + Nicotinamide adenine dinucleotide phosphate - reduced  (cytosol)
   Genes: 903913.3.1939_15.peg or 903913.3.417_13.peg
   MetaNetX MNXR50925

17. Phosphoglycerate Kinase (PGK), EC 2.7.2.3
   3-Phospho-D-glycerate + ATP <-> 3-Phospho-D-glyceroyl phosphate + ADP  (cytosol)
   Genes: 903913.3.3374_30.peg
   Rhea 14804; KEGG R01512; MetaNetX MNXR102538

18. Fructose-Bisphosphatase (FBP), EC 3.1.3.11
   D-Fructose 1,6-bisphosphate + Water -> D-Fructose 6-phosphate + hydrogenphosphate  (cytosol)
   Genes: 903913.3.2001_8.peg
   MetaNetX MNXR99465

19. beta-D-Glucose 6-phosphate ketol-isomerase (G6PI3), EC 5.3.1.9
   beta-D-glucose 6-phosphate <-> D-Fructose 6-phosphate  (cytosol)
   Genes: ACINWC692_RS08320
   MetaNetX MNXR82946

20. Glucose-6-Phosphate Isomerase (PGI), EC 5.3.1.9
   D-Glucose 6-phosphate <-> D-Fructose 6-phosphate  (cytosol)
   Genes: 903913.3.674_27.peg
   MetaNetX MNXR102535

21. Phosphoenolpyruvate Carboxykinase (GTP) (PEPCK), EC 4.1.1.32
   GTP + Oxaloacetate -> Carbon dioxide + GDP + Phosphoenolpyruvate  (cytosol)
   Genes: 903913.3.1058_21.peg
   MetaNetX MNXR69652

22. Phosphofructokinase (PFK_2), EC 2.7.1.11
   ATP + D-Tagatose 6-phosphate -> ADP + proton + D-Tagatose 1,6-biphosphate  (cytosol)
   Genes: ACINWC692_RS16715 and unknown gene
   MetaNetX MNXR4173

23. Phosphoglycerate Mutase (PGM), EC 5.4.2.1, 5.4.2.11, 5.4.2.12
   D-Glycerate 2-phosphate <-> 3-Phospho-D-glycerate  (cytosol)
   Genes: ACINWC692_RS17100
   Rhea 15904; KEGG R01518; MetaNetX MNXR102547

24. Phosphoglucomutase (PGMT), EC 5.4.2.2, 5.4.2.5, 5.4.2.8
   D-Glucose 1-phosphate <-> D-Glucose 6-phosphate  (cytosol)
   Genes: ACINWC692_RS11090
   KEGG R08639; MetaNetX MNXR102548

25. alpha-D-Glucose 6-phosphate ketol-isomerase (G6PI), EC 5.3.1.9
   D-Glucose 6-phosphate <-> beta-D-glucose 6-phosphate  (cytosol)
   Genes: ACINWC692_RS08320
   MetaNetX MNXR69084